Fructose and mannose metabolism in Lactobacillus gasseri
Subsystem of Lactobacillus gasseri strain 497_LGAS (Tjmoutinho/Lactobacillus), a genome-scale metabolic model of Lactobacillus gasseri. It holds 6 reactions and 7 genes.
The model file names no subsystems; reactions are grouped by the subsystem or pathway that their identifiers have in BiGG, VMH, KEGG or MetaCyc, so a group may be only a fragment of its pathway.

1. ATP:6-deoxy-L-galactose 1-phosphotransferase, EC 2.7.1.52
   ATP + L-Fucose <-> ADP + H+ + L-Fucose 1-phosphate  (cytosol)
   Genes: 1596__SBML_DOTSBML_DOT__peg.941

2. ATP:D-fructose 1-phosphotransferase, EC 2.7.1.3
   ATP + D-Fructose <-> ADP + H+ + D-fructose-1-phosphate  (cytosol)
   Genes: 1596__SBML_DOTSBML_DOT__peg.886

3. ATP:D-fructose-1-phosphate 6-phosphotransferase, EC 2.7.1.56
   ATP + D-fructose-1-phosphate <-> ADP + H+ + D-fructose-1,6-bisphosphate  (cytosol)
   Genes: (1596__SBML_DOTSBML_DOT__peg.1704 and 1596__SBML_DOTSBML_DOT__peg.941) or 1596__SBML_DOTSBML_DOT__peg.1039

4. D-Fructose 1-phosphate D-glyceraldehyde-3-phosphate-lyase, EC 4.1.2.13
   D-fructose-1-phosphate <-> Glycerone-phosphate + D-Glyceraldehyde  (cytosol)
   Genes: 1596__SBML_DOTSBML_DOT__peg.1125

5. L-Rhamnulose-1-phosphate lactaldehyde-lyase, EC 4.1.2.19
   L-Rhamnulose 1-phosphate <-> Glycerone-phosphate + L-Lactaldehyde  (cytosol)
   Genes: 1596__SBML_DOTSBML_DOT__peg.258

6. ATP:D-glyceraldehyde 3-phosphotransferase, EC 2.7.1.28
   ATP + D-Glyceraldehyde <-> ADP + H+ + Glyceraldehyde3-phosphate  (cytosol)
   Genes: 1596__SBML_DOTSBML_DOT__peg.1293